A KEGG organism pathway
Organism: Polynucleobacter sp. TUM22923 (Prokaryotes > Bacteria > Betaproteobacteria > Polynucleobacter)
Genes are placed on KEGG's reference pathway by orthology. The organism may not use every step.
Only part of this genome's gene assignments is listed here.

## Reactions
Acetoacetate <=> (R)-3-Hydroxybutanoate. (R)-3-Hydroxybutanoate + NAD+ <=> Acetoacetate + NADH + H+ (R01361, EC 1.1.1.30). Catalysed by 3-hydroxybutyrate dehydrogenase: bdhA (TUM22923_10450).
Succinate semialdehyde => Succinate. Succinate semialdehyde + NAD+ + H2O <=> Succinate + NADH + H+ (R00713, EC 1.2.1.16). Catalysed by succinate-semialdehyde dehydrogenase / glutarate-semialdehyde dehydrogenase: gabD (TUM22923_02660).
Succinate semialdehyde => Succinate. Succinate semialdehyde + NADP+ + H2O <=> Succinate + NADPH + H+ (R00714, EC 1.2.1.16, 1.2.1.79). Catalysed by succinate-semialdehyde dehydrogenase / glutarate-semialdehyde dehydrogenase: gabD.
Succinate <=> Fumarate. Quinone + Succinate <=> Hydroquinone + Fumarate (R02164, EC 1.3.5.1). Catalysed by succinate dehydrogenase flavoprotein subunit: sdhA_1 (TUM22923_08970); succinate dehydrogenase iron-sulfur subunit: sdhB-1 (TUM22923_08960); succinate dehydrogenase cytochrome b subunit: sdhC (TUM22923_08990); succinate dehydrogenase membrane anchor subunit: sdhD (TUM22923_08980); succinate dehydrogenase flavoprotein subunit: sdhA_2 (TUM22923_11610); succinate dehydrogenase iron-sulfur subunit: frdB (TUM22923_11660); succinate dehydrogenase subunit C: TUM22923_11650.
(R)-Malate <=> Pyruvate. (R)-Malate + NAD+ <=> Pyruvate + CO2 + NADH + H+ (R00215, EC 1.1.1.83). Catalysed by tartrate dehydrogenase/decarboxylase / D-malate dehydrogenase: TUM22923_06590.
Pyruvate => (S)-2-Acetolactate. (S)-2-Acetolactate + CO2 <=> 2 Pyruvate (R00226, EC 2.2.1.6). Catalysed by acetolactate synthase I/II/III large subunit: ilvB (TUM22923_06190); acetolactate synthase I/III small subunit: ilvH (TUM22923_06200).
Crotonoyl-CoA <=> (S)-3-Hydroxybutanoyl-CoA. (S)-3-Hydroxybutanoyl-CoA <=> Crotonoyl-CoA + H2O (R03026, EC 4.2.1.17). Catalysed by enoyl-CoA hydratase: paaF (TUM22923_01480).
(S)-3-Hydroxybutanoyl-CoA <=> Acetoacetyl-CoA. (S)-3-Hydroxybutanoyl-CoA + NADP+ <=> Acetoacetyl-CoA + NADPH + H+ (R01976, EC 1.1.1.157). Catalysed by 3-hydroxybutyryl-CoA dehydrogenase: hbdA (TUM22923_09070).
Poly-beta-hydroxybutyrate <=> (R)-3-((R)-3-Hydroxybutanoyloxy)butanoate. Poly-beta-hydroxybutyrate + H2O <=> Poly[(R)-3-hydroxybutanoate]x + (R)-3-((R)-3-Hydroxybutanoyloxy)butanoate (R05118, EC 3.1.1.75). Catalysed by poly(3-hydroxybutyrate) depolymerase: phaZ (TUM22923_11790).

This pathway is Butanoate metabolism - Polynucleobacter sp. TUM22923.
KEGG pathway polt00650
Class: Metabolism > Carbohydrate metabolism
